AGORA2 Staphylococcus aureus subsp aureus MRSA252, a genome-scale metabolic model of Staphylococcus aureus subsp aureus MRSA252: subsystems with one or two reactions

Polycyclic aromatic hydrocarbon degradation
1. Salicylate hydroxylase (EC 1.14.13.1) (1H2NPTH)
   1-Hydroxy-2-naphthoate + 2 H+ + NADH + O2 → 1,2-Naphthalenediol + CO2 + H2O + NAD+  (cytosol)
   Genes: SAR_RS12500
2. salicylate,NADH:oxygen oxidoreductase (1-hydroxylating, decarboxylating) (SALCACD), EC 1.14.13.1
   H+ + NADH + O2 + Salicylic acid, o-Hydroxybenzoic acid → Catechol + CO2 + H2O + NAD+  (cytosol)
   Genes: SAR_RS12500

Benzoate degradation
1. 4-oxalocrotonate tautomerase (2HMCOXT), EC 5.3.2.6
   2-Hydroxymuconate ⇌ 4-Oxalocrotonate  (cytosol)
   Genes: SAR_RS07025

Vitamin B6 metabolism
1. 4-Hydroxy-L-threonine synthase (4HTHRS), EC 4.2.3.1
   H2O + O-Phospho-4-hydroxy-L-threonine → 4-Hydroxy-L-threonine + phosphate  (cytosol)
   Genes: SAR_RS06825
2. Pyridoxine biosynthesis glutamine amidotransferase (PLPS), EC 2.4.2.-
   Glyceraldehyde 3-phosphate + L-glutamine + D-ribulose 5-phosphate(2-) → L-glutamate + 3 H2O + H+ + phosphate + Pyridoxal 5-phosphate  (cytosol)
   Genes: SAR_RS02715 or SAR_RS02710

Aminobenzoate degradation
1. 4-Nitrophenyl phosphate phosphohydrolase (4NTPPH2), EC 3.1.3.1, 3.1.3.2, 3.1.3.41
   4-nitrophenyl phosphate(2-) + H2O → H+ + phosphate + 4-Hydroxynitrobenzene, p-Nitrophenol  (cytosol)
   Genes: SAR_RS14240
2. Acylamide aminohydrolase (BZAMAH), EC 3.5.1.4
   Benzamide + H2O → benzoate + Ammonium  (cytosol)
   Genes: SAR_RS11020

Methane metabolism
1. D-arabino-3-Hexulose 6-phosphate formaldehyde-lyase (AB6P3HXLL), EC 4.1.2.43
   formaldehyde + D-ribulose 5-phosphate(2-) ⇌ D-arabino-6-Phospho-hex-3-ulose  (cytosol)
   Genes: SAR_RS02970
2. 6-phospho-3-hexuloisomerase (6P3HXI), EC 5.3.1.27
   D-arabino-6-Phospho-hex-3-ulose ⇌ D-Fructose 6-phosphate  (cytosol)
   Genes: SAR_RS02975

Oxidative phosphorylation
1. Cytochrome Cbb3 oxidase (Ubiquinol) (CCOuq), EC 1.10.3.10
   4 H+ [cytosol] + 0.5 O2 [cytosol] + Ubiquinol-8 [cytosol] → H2O [cytosol] + 4 H+ [extracellular space] + Ubiquinone-8 [cytosol]
   Genes: 282458.4.1029_10.peg or 282458.4.1030_9.peg or 282458.4.1031_11.peg or 282458.4.1032_12.peg
2. Inorganic Diphosphatase (PPA), EC 3.6.1.1
   H2O + Diphosphate → H+ + 2 phosphate  (cytosol)
   Genes: SAR_RS10505

tRNA Charging
1. glutamyl-tRNA reductase (GLUTRR), EC 1.2.1.70
   L-Glutamyl-tRNA(Glu) + H+ + NADPH → L-Glutamate 1-semialdehyde + NADP+ + tRNA (Glu)  (cytosol)
   Genes: SAR_RS08950
2. Glutamyl-tRNA synthetase (GLUTRS), EC 6.1.1.17
   ATP + L-glutamate + tRNA (Glu) → AMP + L-Glutamyl-tRNA(Glu) + Diphosphate  (cytosol)
   Genes: SAR_RS02765

Tetrahydrobiopterin metabolism
1. GTP Cyclohydrolase I (GTPCI), EC 3.5.4.16
   GTP + H2O → 7,8-dihydroneopterin 3-triphosphate(4-) + Formate + H+  (cytosol)
   Genes: 282458.4.578_2.peg

Miscellaneous
1. Carboxylic Acid Dissociation (H2CO3D), EC 4.2.1.1
   CO2 + H2O ⇌ H+ + Bicarbonate  (cytosol)

Selenoamino acid metabolism
1. Cystathionine Gamma-Lyase (HMR_7137), EC 4.4.1.1
   H2O + selenomethionine ⇌ 2-Oxobutanoate + Methaneselenol + Ammonium  (cytosol)
   Genes: 282458.4.466.peg

Biosynthesis of siderophore group nonribosomal peptides
1. isochorismatase (ICHORT), EC 3.3.2.1
   H2O + Isochorismate → 2,3-Dihydro-2,3-dihydroxybenzoate + Pyruvate  (cytosol)
   Genes: SAR_RS14335

Nitrogen metabolism
1. nitric oxide dioxygenase (NODOx), EC 1.14.12.17
   NADH + 2 Nitric oxide + 2 O2 → H+ + NAD+ + 2 Nitrate  (cytosol)
   Genes: 282458.4.235_88.peg
2. nitric oxide dioxygenase (NODOy), EC 1.14.12.17
   NADPH + 2 Nitric oxide + 2 O2 → H+ + NADP+ + 2 Nitrate  (cytosol)
   Genes: 282458.4.235_88.peg

Lipoate metabolism
1. RE1944 (RE1944C), EC 2.3.1.65
   ATP + Lipoate ⇌ lipoyl-AMP(1-) + Diphosphate  (cytosol)
   Genes: SAR_RS01625 or SAR_RS05070

Sulfur metabolism
1. sulfite reductase (NADPH2) (SULRi), EC 1.8.1.2
   5 H+ + 3 NADPH + Sulfite → 3 H2O + Hydrogen sulfide + 3 NADP+  (cytosol)
   Genes: 282458.4.2730_15.peg or 282458.4.2731_15.peg
2. Thioredoxin reductase (EC 1.8.1.9) (TRDRr)
   H+ + NADPH + Oxidized thioredoxin ⇌ NADP+ + Reduced thioredoxin  (cytosol)
   Genes: SAR_RS04175 or SAR_RS07625 or SAR_RS12875

Others
1. Peptide-methionine thioredoxin-disulfide S-oxidoreductase (TRDOXOX)
   H2O + Peptide-L-methionine + Oxidized thioredoxin ⇌ Peptide-L-methionine (R)-S-oxide + Reduced thioredoxin  (cytosol)
   Genes: SAR_RS07335